Path2Models BMID000000140847: Arginine and proline metabolism
Organism: Chlamydophila felis (strain Fe/C-56)
5 reactions and 2 genes.
The model assigns no subsystems; reactions are grouped by the KEGG pathway of their KEGG reaction, so a group may be only a fragment of its pathway. Arrows are two-way because the pipeline did not curate directions.

1. D-Aspartate:2-oxoglutarate aminotransferase (MNXR59767_i), EC 2.6.1.21
   4-hydroxy-L-glutamate(1-) + oxaloacetate ⇌ D-4-hydroxy-2-oxoglutarate + D-aspartate(1-)  (intracellular)
   Genes: CF1001
   KEGG R05053

2. L-erythro-4-hydroxyglutamate:2-oxoglutarate aminotransferase (MNXR59766_i), EC 2.6.1.1, 2.6.1.23
   2-oxoglutarate + 4-hydroxy-L-glutamate(1-) ⇌ L-glutamate + D-4-hydroxy-2-oxoglutarate  (intracellular)
   Genes: CF1001
   KEGG R05052

3. L-glutamate:NAD+ oxidoreductase (deaminating) (MNXR32818_i), EC 1.4.1.2, 1.4.1.3, 1.4.1.4
   H2O + NAD(+) + L-glutamate ⇌ H(+) + NADH(2-) + NH4(+) + 2-oxoglutarate  (intracellular)
   Genes: CF1001
   KEGG R00243

4. L-Glutamate:NADP+ oxidoreductase (deaminating) (MNXR33333_i), EC 1.4.1.13, 1.4.1.2, 1.4.1.3, 1.4.1.4
   H2O + NADP(+) + L-glutamate ⇌ H(+) + NH4(+) + 2-oxoglutarate + NADPH  (intracellular)
   Genes: CF1001 or MetaCyc_GJCG_174_MONOMER
   KEGG R00248

5. L-Glutamine amidohydrolase (MNXR32746_i), EC 1.4.1.13, 1.4.7.1, 3.5.1.2, 3.5.1.38, 4.3.3.6, 6.3.5.4, 6.3.5.5
   H2O + L-glutamine zwitterion ⇌ NH4(+) + L-glutamate  (intracellular)
   KEGG R00256

Genes: CF1001, MetaCyc_GJCG_174_MONOMER